One subsystem of combined_model_with_databases_subs (diCenzo-Lab/011_2023_Soybean_FBA), a genome-scale metabolic model of an organism or community that the file does not name: 5 reactions and 5 genes.

- Shoot_MNXM374 + Shoot_MNXM3 ⇌ Shoot_MNXM286 + Shoot_MNXM7 in the cytosol. Shoot R DADPKIN-RXN c, encoded by Shoot_GN7V-45814 or Shoot_GN7V-63860.
- Shoot_MNXM3 + Shoot_MNXM436 ⇌ Shoot_MNXM344 + Shoot_MNXM7 in the cytosol. Shoot R DGDPKIN-RXN c, encoded by Shoot_GN7V-45814 or Shoot_GN7V-63860.
- Root_MNXM374 + Root_MNXM3 ⇌ Root_MNXM286 + Root_MNXM7 in the cytosol. Root R DADPKIN-RXN c, encoded by Root_GN7V-45814 or Root_GN7V-63860.
- Root_MNXM3 + Root_MNXM436 ⇌ Root_MNXM344 + Root_MNXM7 in the cytosol. Root R DGDPKIN-RXN c, encoded by Root_GN7V-45814 or Root_GN7V-63860.
- Bacteroid_MNXM3 + Bacteroid_MNXM436 ⇌ Bacteroid_MNXM344 + Bacteroid_MNXM7 in the cytosol. Bacteroid_NDPK5, encoded by Bacteroid_blr4119.

Genes: Shoot_GN7V-45814, Shoot_GN7V-63860, Root_GN7V-45814, Root_GN7V-63860, Bacteroid_blr4119

Subsystem: Purine metabolism rn01100 Metabolic pathways rn01232 Nucleotide metabolism MODULE M00053 Deoxyribonucleotide biosynthesis, ADP/GDP/CDP/UDP => dATP/dGTP/dCTP/dUTP